Cardiolipin Biosynthesis CL(18:4(6Z,9Z,12Z,15Z)/18:0/18:1(9Z)/20:3(11Z,14Z,17Z)) (SMP0219498)

Organism: Homo sapiens
Category: Metabolic

Summary:
Cardiolipin (CL) is an important component of the inner mitochondrial membrane where it constitutes about 20% of the total lipid composition. It is essential for the optimal function of numerous enzymes that are involved in mitochondrial energy metabolism (Wikipedia). Cardiolipin biosynthesis occurs mainly in the mitochondria, but there also exists an alternative synthesis route for CDP-diacylglycerol that takes place in the endoplasmic reticulum. This second route may supplement this pathway. All membrane-localized enzymes are coloured dark green in the image. First, dihydroxyacetone phosphate (or glycerone phosphate) from glycolysis is used by the cytosolic enzyme glycerol-3-phosphate dehydrogenase [NAD(+)] to synthesize sn-glycerol 3-phosphate. Second, the mitochondrial outer membrane enzyme glycerol-3-phosphate acyltransferase esterifies an acyl-group to the sn-1 position of sn-glycerol 3-phosphate to form 1-acyl-sn-glycerol 3-phosphate (lysophosphatidic acid or LPA). Third, the enzyme 1-acyl-sn-glycerol-3-phosphate acyltransferase converts LPA into phosphatidic acid (PA or 1,2-diacyl-sn-glycerol 3-phosphate) by esterifying an acyl-group to the sn-2 position of the glycerol backbone. PA is then transferred to the inner mitochondrial membrane to continue cardiolipin synthesis. Fourth, magnesium-dependent phosphatidate cytidylyltransferase catalyzes the conversion of PA into CDP-diacylglycerol. Fifth, CDP-diacylglycerol--glycerol-3-phosphate 3-phosphatidyltransferase synthesizes phosphatidylglycerophosphate (PGP). Sixth, phosphatidylglycerophosphatase and protein-tyrosine phosphatase dephosphorylates PGP to form phosphatidylglycerol (PG). Last, cardiolipin synthase catalyzes the synthesis of cardiolipin by transferring a phosphatidyl group from a second CDP-diacylglycerol to PG. It requires a divalent metal cation cofactor.

Reactions among these elements:
1. Dihydroxyacetone phosphate + NADH => Glycerol 3-phosphate + NAD; catalysed by Glycerol-3-phosphate dehydrogenase [NAD(+)], cytoplasmic (GPD1)
2. Stearidonoyl-CoA + Glycerol 3-phosphate => Coenzyme A + LysoPA(18:4(6Z,9Z,12Z,15Z)/0:0); catalysed by Glycerol-3-phosphate acyltransferase (GPAM)

Proteins:
Glycerol-3-phosphate dehydrogenase [NAD(+)], cytoplasmic (GPD1, P21695); 1-Acyl-sn-glycerol-3-phosphate acyltransferase epsilon (AGPAT5, Q9NUQ2); Phosphatidate cytidylyltransferase 2 (CDS2, O95674); CDP-diacylglycerol--glycerol-3-phosphate 3-phosphatidyltransferase, mitochondrial (PGS1, Q32NB8); Phosphatidylglycerophosphatase and protein-tyrosine phosphatase 1 (PTPMT1, Q8WUK0); Cardiolipin synthase (CRLS1, Q9UJA2); Glycerol-3-phosphate acyltransferase

Genes in the diagram:
GPAM

Metabolites:
Coenzyme A; Cytidine monophosphate; Cytidine triphosphate; Dihydroxyacetone phosphate; Glycerol 3-phosphate; Hydrogen Ion; LysoPA(18:4(6Z,9Z,12Z,15Z)/0:0); NAD; NADH; PA(18:4(6Z,9Z,12Z,15Z)/18:0); PG(16:0/16:0); Phosphate; Pyrophosphate; Stearidonoyl-CoA; Stearoyl-CoA; Water

References:
PMID 16678169, PMID 21173190, PMID 22409430, PMID 18238778, PMID 16460752, PMID 24549054, PMID 7772607, PMID 14702039, PMID 17974005